Pyruvate metabolism in an organism or community that the file does not name
Subsystem of 1167_or_mb1_mdr_rdr_dp_mb2_lib_bz_fix (JorgeAEP/JorgeEspejel_MasterThesis), a genome-scale metabolic model of an organism or community that the file does not name. It holds 12 reactions and 8 genes.
The model file names no subsystems; reactions are grouped by the subsystem or pathway that their identifiers have in BiGG, VMH, KEGG or MetaCyc, so a group may be only a fragment of its pathway.

1. AADb
   Acetate + ATP <-> Diphosphate + Acetyl-adenylate  (cytosol)
   Genes: BDLOJB_04931

2. AADa
   Coenzyme A + Acetyl-adenylate <-> Acetyl-CoA + AMP  (cytosol)
   Genes: BDLOJB_04931

3. Phosphotransacetylase, EC 2.3.1.8
   Acetyl-CoA + Phosphate <-> Acetyl phosphate + Coenzyme A  (cytosol)
   Genes: BDLOJB_04348

4. Acetate kinase, EC 2.7.2.1, 2.7.2.15
   Acetate + ATP <-> Acetyl phosphate + ADP  (cytosol)
   Genes: BDLOJB_04349

5. Acetyl-CoA synthetase, EC 6.2.1.1
   Acetate + ATP + Coenzyme A -> Acetyl-CoA + AMP + Diphosphate  (cytosol)
   Genes: BDLOJB_04931

6. Aldose reductase (acetol)
   Acetol cytosol + H+ + Nicotinamide adenine dinucleotide phosphate - reduced -> (S)-Propane-1,2-diol + Nicotinamide adenine dinucleotide phosphate  (cytosol)

7. (S)-Malate:(acceptor) oxidoreductase, EC 1.1.5.4
   Flavin adenine dinucleotide oxidized + L-Malate -> Flavin adenine dinucleotide reduced + Oxaloacetate  (cytosol)
   Genes: BDLOJB_04226

8. D-Lactaldehyde NAD+ oxidoreductase (glutathione-formylating)
   Reduced glutathione + D-Lactaldehyde + Nicotinamide adenine dinucleotide <-> H+ + (R)-S-Lactoylglutathione + Nicotinamide adenine dinucleotide - reduced  (cytosol)

9. D-lactate dehydrogenase, EC 1.1.1.28
   D-Lactate + Nicotinamide adenine dinucleotide <-> H+ + Nicotinamide adenine dinucleotide - reduced + Pyruvate  (cytosol)
   Genes: BDLOJB_03502

10. Pyruvate decarboxylase, EC 4.1.1.1
   H+ + Pyruvate -> Acetaldehyde + CO2  (cytosol)
   Genes: BDLOJB_04767

11. Sodium transport out via ABC system, EC 3.6.3.15, 3.6.3.7
   ATP [cytosol] + H2O [cytosol] + Sodium [cytosol] -> ADP [cytosol] + H+ [cytosol] + Sodium [extracellular space] + Phosphate [cytosol]
   Genes: BDLOJB_01375

12. PANO
   H2O + Methylglyoxal + Nicotinamide adenine dinucleotide -> 2 H+ + Nicotinamide adenine dinucleotide - reduced + Pyruvate  (cytosol)
   Genes: BDLOJB_00992